2-Oxocarboxylic acid metabolism - Marinobacter nauticus VT8
KEGG pathway maq01210
Organism: Marinobacter nauticus VT8 (Prokaryotes > Bacteria > other Gammaproteobacteria > Marinobacter)
The steps and any description are KEGG's general ones. This genome's genes are matched to them by orthology.
Class: Pathway map

## Valine/isoleucine biosynthesis, pyruvate => valine / 2-oxobutanoate => isoleucine (module M00019, complete in this genome)
(1) Pyruvate => (S)-2-Acetolactate. (S)-2-Acetolactate + CO2 <=> 2 Pyruvate (R00226, EC 2.2.1.6). Catalysed by acetolactate synthase I/II/III large subunit: Maqu_0882, Maqu_2114, Maqu_2345, Maqu_3397; acetolactate synthase I/III small subunit: Maqu_0883; acetolactate synthase II small subunit: Maqu_2115.
(2) (S)-2-Acetolactate <=> 3-Hydroxy-3-methyl-2-oxobutanoic acid (R05071, EC 1.1.1.86). Catalysed by ketol-acid reductoisomerase: Maqu_0884.
(3) 3-Hydroxy-3-methyl-2-oxobutanoic acid => (R)-2,3-Dihydroxy-3-methylbutanoate. (R)-2,3-Dihydroxy-3-methylbutanoate + NADP+ <=> 3-Hydroxy-3-methyl-2-oxobutanoic acid + NADPH + H+ (R04440, EC 1.1.1.86). Catalysed by ketol-acid reductoisomerase: Maqu_0884.
  Alternative to steps 2-3: (S)-2-Acetolactate => (R)-2,3-Dihydroxy-3-methylbutanoate. (R)-2,3-Dihydroxy-3-methylbutanoate + NADP+ <=> (S)-2-Acetolactate + NADPH + H+ (R04439, EC 1.1.1.86). Catalysed by ketol-acid reductoisomerase: Maqu_0884.
(4) (R)-2,3-Dihydroxy-3-methylbutanoate => 3-Methyl-2-oxobutanoic acid. (R)-2,3-Dihydroxy-3-methylbutanoate <=> 3-Methyl-2-oxobutanoic acid + H2O (R04441, EC 4.2.1.9). Catalysed by dihydroxy-acid dehydratase: Maqu_2116, Maqu_2423.
(5) 3-Methyl-2-oxobutanoic acid <=> L-Valine. L-Valine + 2-Oxoglutarate <=> 3-Methyl-2-oxobutanoic acid + L-Glutamate (R01214, EC 2.6.1.42). Catalysed by branched-chain amino acid aminotransferase: Maqu_0777.
(6) New starting compound: 2-Oxobutanoate => (S)-2-Aceto-2-hydroxybutanoate. Pyruvate + 2-Oxobutanoate <=> (S)-2-Aceto-2-hydroxybutanoate + CO2 (R08648, EC 2.2.1.6). Catalysed by acetolactate synthase I/II/III large subunit: Maqu_0882, Maqu_2114, Maqu_2345, Maqu_3397; acetolactate synthase I/III small subunit: Maqu_0883; acetolactate synthase II small subunit: Maqu_2115.
(7) (S)-2-Aceto-2-hydroxybutanoate <=> (R)-3-Hydroxy-3-methyl-2-oxopentanoate (R05069, EC 1.1.1.86). Catalysed by ketol-acid reductoisomerase: Maqu_0884.
(8) (R)-3-Hydroxy-3-methyl-2-oxopentanoate => (R)-2,3-Dihydroxy-3-methylpentanoate. (R)-2,3-Dihydroxy-3-methylpentanoate + NADP+ <=> (R)-3-Hydroxy-3-methyl-2-oxopentanoate + NADPH + H+ (R05068, EC 1.1.1.86). Catalysed by ketol-acid reductoisomerase: Maqu_0884.
(9) (R)-2,3-Dihydroxy-3-methylpentanoate => (S)-3-Methyl-2-oxopentanoic acid. (R)-2,3-Dihydroxy-3-methylpentanoate <=> (S)-3-Methyl-2-oxopentanoic acid + H2O (R05070, EC 4.2.1.9). Catalysed by dihydroxy-acid dehydratase: Maqu_2116, Maqu_2423.
(10) (S)-3-Methyl-2-oxopentanoic acid <=> L-Isoleucine. L-Isoleucine + 2-Oxoglutarate <=> (S)-3-Methyl-2-oxopentanoic acid + L-Glutamate (R02199, EC 2.6.1.42). Catalysed by branched-chain amino acid aminotransferase: Maqu_0777.

## Citrate cycle, first carbon oxidation, oxaloacetate => 2-oxoglutarate (module M00010, complete in this genome)
(1) Oxaloacetate + Acetyl-CoA => Citrate. Citrate + CoA <=> Acetyl-CoA + H2O + Oxaloacetate (R00351, EC 2.3.3.1, 2.3.3.5). Catalysed by citrate synthase: Maqu_1149; 2-methylcitrate synthase: Maqu_1665.
(2) Citrate => Isocitrate. Citrate <=> cis-Aconitate + H2O (R01325, EC 4.2.1.3). Catalysed by aconitate hydratase: Maqu_3674; aconitate hydratase 2 / 2-methylisocitrate dehydratase: Maqu_1859. Then: Isocitrate <=> cis-Aconitate + H2O (R01900, EC 4.2.1.3). Catalysed by aconitate hydratase: Maqu_3674; aconitate hydratase 2 / 2-methylisocitrate dehydratase: Maqu_1859. Alternatively: Citrate <=> Isocitrate (R01324, EC 4.2.1.3). Catalysed by aconitate hydratase: Maqu_3674; aconitate hydratase 2 / 2-methylisocitrate dehydratase: Maqu_1859.
(3) Isocitrate => 2-Oxoglutarate. Isocitrate + NADP+ <=> Oxalosuccinate + NADPH + H+ (R01899, EC 1.1.1.42). Catalysed by isocitrate dehydrogenase: Maqu_0090. Then: Oxalosuccinate <=> 2-Oxoglutarate + CO2 (R00268, EC 1.1.1.42). Catalysed by isocitrate dehydrogenase: Maqu_0090. Alternatively: Isocitrate + NADP+ <=> 2-Oxoglutarate + CO2 + NADPH + H+ (R00267, EC 1.1.1.42). Catalysed by isocitrate dehydrogenase: Maqu_0090.

## Leucine biosynthesis, 2-oxoisovalerate => 2-oxoisocaproate (module M00432, complete in this genome)
(1) 3-Methyl-2-oxobutanoic acid + Acetyl-CoA => alpha-Isopropylmalate. alpha-Isopropylmalate + CoA <=> Acetyl-CoA + 3-Methyl-2-oxobutanoic acid + H2O (R01213, EC 2.3.3.13). Catalysed by 2-isopropylmalate synthase: Maqu_1732, Maqu_2477.
(2) alpha-Isopropylmalate => (2R,3S)-3-Isopropylmalate. alpha-Isopropylmalate <=> 2-Isopropylmaleate + H2O (R03968, EC 4.2.1.33). Catalysed by 3-isopropylmalate/(R)-2-methylmalate dehydratase large subunit: Maqu_1565; 3-isopropylmalate/(R)-2-methylmalate dehydratase small subunit: Maqu_1564. Then: (2R,3S)-3-Isopropylmalate <=> 2-Isopropylmaleate + H2O (R04001, EC 4.2.1.33). Catalysed by 3-isopropylmalate/(R)-2-methylmalate dehydratase large subunit: Maqu_1565; 3-isopropylmalate/(R)-2-methylmalate dehydratase small subunit: Maqu_1564.
(3) (2R,3S)-3-Isopropylmalate => 4-Methyl-2-oxopentanoate. (2R,3S)-3-Isopropylmalate + NAD+ <=> (2S)-2-Isopropyl-3-oxosuccinate + NADH + H+ (R04426, EC 1.1.1.85). Catalysed by 3-isopropylmalate dehydrogenase: Maqu_1563. Then: 4-Methyl-2-oxopentanoate + CO2 <=> (2S)-2-Isopropyl-3-oxosuccinate (R01652). Non-enzymatic.

## Ectoine biosynthesis, aspartate => ectoine (module M00033, complete in this genome)
(1) L-Aspartate => 4-Phospho-L-aspartate. ATP + L-Aspartate <=> ADP + 4-Phospho-L-aspartate (R00480, EC 2.7.2.4). Catalysed by aspartate kinase: Maqu_0149, Maqu_0966.
(2) 4-Phospho-L-aspartate => L-Aspartate 4-semialdehyde. L-Aspartate 4-semialdehyde + Orthophosphate + NADP+ <=> 4-Phospho-L-aspartate + NADPH + H+ (R02291, EC 1.2.1.11). Catalysed by aspartate-semialdehyde dehydrogenase: Maqu_1562.
(3) L-Aspartate 4-semialdehyde => L-2,4-Diaminobutanoate. L-Glutamate + L-Aspartate 4-semialdehyde <=> 2-Oxoglutarate + L-2,4-Diaminobutanoate (R06977, EC 2.6.1.76). Catalysed by diaminobutyrate-2-oxoglutarate transaminase: Maqu_0148.
(4) L-2,4-Diaminobutanoate => N(gamma)-Acetyldiaminobutyrate. L-2,4-Diaminobutanoate + Acetyl-CoA <=> N(gamma)-Acetyldiaminobutyrate + CoA (R06978, EC 2.3.1.178). Catalysed by L-2,4-diaminobutyric acid acetyltransferase: Maqu_0147.
(5) N(gamma)-Acetyldiaminobutyrate => Ectoine. N(gamma)-Acetyldiaminobutyrate <=> H2O + Ectoine (R06979, EC 4.2.1.108). Catalysed by L-ectoine synthase: Maqu_0079, Maqu_0444, Maqu_0616.

## Ornithine biosynthesis, glutamate => ornithine (module M00028, partly present)
(1) L-Glutamate => N-Acetyl-L-glutamate. Acetyl-CoA + L-Glutamate <=> CoA + N-Acetyl-L-glutamate (R00259, EC 2.3.1.1). Catalysed by glutamate N-acetyltransferase / amino-acid N-acetyltransferase: Maqu_2442; amino-acid N-acetyltransferase: Maqu_3557.
(2) N-Acetyl-L-glutamate => N-Acetyl-L-glutamate 5-phosphate. ATP + N-Acetyl-L-glutamate <=> ADP + N-Acetyl-L-glutamate 5-phosphate (R02649, EC 2.7.2.8). Catalysed by acetylglutamate kinase: Maqu_3560.
(3) N-Acetyl-L-glutamate 5-phosphate => N-Acetyl-L-glutamate 5-semialdehyde. N-Acetyl-L-glutamate 5-semialdehyde + Orthophosphate + NADP+ <=> N-Acetyl-L-glutamate 5-phosphate + NADPH + H+ (R03443, EC 1.2.1.38). Catalysed by N-acetyl-gamma-glutamyl-phosphate reductase: Maqu_0691.
(4) N-Acetyl-L-glutamate 5-semialdehyde => N-Acetylornithine. Reaction R02283. No gene is listed for this step.
(5) N-Acetylornithine => L-Ornithine. N-Acetylornithine + H2O <=> Acetate + L-Ornithine (R00669, EC 3.5.1.16). Catalysed by acetylornithine deacetylase: Maqu_3558. Alternatively: N-Acetylornithine + L-Glutamate <=> L-Ornithine + N-Acetyl-L-glutamate (R02282, EC 2.3.1.35). Catalysed by glutamate N-acetyltransferase / amino-acid N-acetyltransferase: Maqu_2442.

## Isoleucine biosynthesis, pyruvate => 2-oxobutanoate (module M00535, partly present)
(1) Pyruvate => (R)-2-Methylmalate. Reaction R07399. No gene is listed for this step.
(2) (R)-2-Methylmalate => 2-Methylmaleate. (R)-2-Methylmalate <=> 2-Methylmaleate + H2O (R03896, EC 4.2.1.35). Catalysed by 3-isopropylmalate/(R)-2-methylmalate dehydratase large subunit: Maqu_1565; 3-isopropylmalate/(R)-2-methylmalate dehydratase small subunit: Maqu_1564.
(3) 2-Methylmaleate => D-erythro-3-Methylmalate. 2-Methylmaleate + H2O <=> D-erythro-3-Methylmalate (R03898, EC 4.2.1.35). Catalysed by 3-isopropylmalate/(R)-2-methylmalate dehydratase large subunit: Maqu_1565; 3-isopropylmalate/(R)-2-methylmalate dehydratase small subunit: Maqu_1564.
(4) D-erythro-3-Methylmalate => 2-Oxobutanoate. 2-Oxobutanoate + CO2 + NADH + H+ <=> D-erythro-3-Methylmalate + NAD+ (R00994, EC 1.1.1.85). Catalysed by 3-isopropylmalate dehydrogenase: Maqu_1563.

## Further reactions
  2-Oxoglutarate <=> L-Glutamate. L-Alanine + 2-Oxoglutarate <=> Pyruvate + L-Glutamate (R00258, EC 2.6.1.2). Catalysed by alanine-synthesizing transaminase: Maqu_1772.
  Links 2-Oxoglutarate + L-Phenylalanine and L-Glutamate + Phenylpyruvate. L-Phenylalanine + 2-Oxoglutarate <=> Phenylpyruvate + L-Glutamate (R00694, EC 2.6.1.1). Catalysed by aspartate aminotransferase: Maqu_1032, Maqu_3500.
  Links 2-Oxoglutarate + L-Tyrosine and L-Glutamate + 3-(4-Hydroxyphenyl)pyruvate. L-Tyrosine + 2-Oxoglutarate <=> 3-(4-Hydroxyphenyl)pyruvate + L-Glutamate (R00734, EC 2.6.1.1). Catalysed by aspartate aminotransferase: Maqu_1032, Maqu_3500.
  2-Oxoglutarate => Succinyl-CoA. 2-Oxoglutarate + CoA + NAD+ <=> Succinyl-CoA + CO2 + NADH + H+ (R08549, EC 1.2.1.105). Catalysed by 2-oxoglutarate dehydrogenase E1 component: Maqu_1154; dihydrolipoyl dehydrogenase: Maqu_1156, Maqu_3487; 2-oxoglutarate dehydrogenase E2 component (dihydrolipoamide succinyltransferase): Maqu_1155.
  2-Oxoadipate => Glutaryl-CoA. 2-Oxoadipate + CoA + NAD+ <=> Glutaryl-CoA + CO2 + NADH + H+ (R01933, EC 1.2.1.-). Catalysed by dihydrolipoyl dehydrogenase: Maqu_1156, Maqu_3487; 2-oxoglutarate dehydrogenase E2 component (dihydrolipoamide succinyltransferase): Maqu_1155.
  Pyruvate => Acetyl-CoA. Pyruvate + CoA + NAD+ <=> Acetyl-CoA + CO2 + NADH + H+ (R00209, EC 1.2.1.104). Catalysed by pyruvate dehydrogenase E1 component: Maqu_3328; dihydrolipoyl dehydrogenase: Maqu_1156, Maqu_3487; pyruvate dehydrogenase E2 component (dihydrolipoyllysine-residue acetyltransferase): Maqu_3327.
  3-Methyl-2-oxobutanoic acid => 2-Methylpropanoyl-CoA. 3-Methyl-2-oxobutanoic acid + CoA + NAD+ <=> 2-Methylpropanoyl-CoA + CO2 + NADH + H+ (R01210, EC 1.2.1.25). Catalysed by 2-oxoisovalerate dehydrogenase E1 component subunit alpha: Maqu_1382; 2-oxoisovalerate dehydrogenase E1 component subunit beta: Maqu_1381; dihydrolipoyl dehydrogenase: Maqu_1156, Maqu_3487; 2-oxoisovalerate dehydrogenase E2 component (dihydrolipoyl transacylase): Maqu_1380.
  2-Oxobutanoate <=> (S)-2-Aminobutanoate. (S)-2-Aminobutanoate + 2-Oxoglutarate <=> 2-Oxobutanoate + L-Glutamate (R10991, EC 2.6.1.42). Catalysed by branched-chain amino acid aminotransferase: Maqu_0777.
  (S)-3-Methyl-2-oxopentanoic acid => (S)-2-Methylbutanoyl-CoA. (S)-3-Methyl-2-oxopentanoic acid + CoA + NAD+ <=> (S)-2-Methylbutanoyl-CoA + CO2 + NADH + H+ (R03171, EC 1.2.1.25). Catalysed by 2-oxoisovalerate dehydrogenase E1 component subunit alpha: Maqu_1382; 2-oxoisovalerate dehydrogenase E1 component subunit beta: Maqu_1381; dihydrolipoyl dehydrogenase: Maqu_1156, Maqu_3487; 2-oxoisovalerate dehydrogenase E2 component (dihydrolipoyl transacylase): Maqu_1380.
  Oxaloacetate <=> L-Aspartate. L-Aspartate + 2-Oxoglutarate <=> Oxaloacetate + L-Glutamate (R00355, EC 2.6.1.1). Catalysed by aspartate aminotransferase: Maqu_1032, Maqu_3500.
  alpha-Isopropylmalate => (2R,3S)-3-Isopropylmalate. (2R,3S)-3-Isopropylmalate <=> alpha-Isopropylmalate (R10170, EC 4.2.1.33). Catalysed by 3-isopropylmalate/(R)-2-methylmalate dehydratase large subunit: Maqu_1565; 3-isopropylmalate/(R)-2-methylmalate dehydratase small subunit: Maqu_1564.
  (2R,3S)-3-Isopropylmalate => 4-Methyl-2-oxopentanoate. (2R,3S)-3-Isopropylmalate + NAD+ <=> 4-Methyl-2-oxopentanoate + CO2 + NADH + H+ (R10052, EC 1.1.1.85). Catalysed by 3-isopropylmalate dehydrogenase: Maqu_1563.
  4-Methyl-2-oxopentanoate <=> L-Leucine. L-Leucine + 2-Oxoglutarate <=> 4-Methyl-2-oxopentanoate + L-Glutamate (R01090, EC 2.6.1.42). Catalysed by branched-chain amino acid aminotransferase: Maqu_0777.
  4-Methyl-2-oxopentanoate => 3-Methylbutanoyl-CoA. 4-Methyl-2-oxopentanoate + CoA + NAD+ <=> 3-Methylbutanoyl-CoA + CO2 + NADH + H+ (R01651, EC 1.2.1.25). Catalysed by 2-oxoisovalerate dehydrogenase E1 component subunit alpha: Maqu_1382; 2-oxoisovalerate dehydrogenase E1 component subunit beta: Maqu_1381; dihydrolipoyl dehydrogenase: Maqu_1156, Maqu_3487; 2-oxoisovalerate dehydrogenase E2 component (dihydrolipoyl transacylase): Maqu_1380.
  2-(2'-Methylthio)ethylmalic acid <=> 3-(2'-Methylthio)ethylmalic acid (R08620, EC 4.2.1.170). Catalysed by 3-isopropylmalate/(R)-2-methylmalate dehydratase large subunit: Maqu_1565.
  Links 2-Oxo-5-methylthiopentanoic acid and Homomethionine. 2-Oxo-5-methylthiopentanoic acid + L-Amino acid <=> Homomethionine + 2-Oxo acid (R08622, EC 2.6.1.-). Catalysed by branched-chain amino acid aminotransferase: Maqu_0777.
  2-(3'-Methylthio)propylmalic acid <=> 3-(3'-Methylthio)propylmalic acid (R08624, EC 4.2.1.170). Catalysed by 3-isopropylmalate/(R)-2-methylmalate dehydratase large subunit: Maqu_1565.
  Links 2-Oxo-6-methylthiohexanoic acid and Dihomomethionine. 2-Oxo-6-methylthiohexanoic acid + L-Amino acid <=> Dihomomethionine + 2-Oxo acid (R08626, EC 2.6.1.-). Catalysed by branched-chain amino acid aminotransferase: Maqu_0777.
  2-(4'-Methylthio)butylmalic acid <=> 3-(4'-Methylthio)butylmalic acid (R08628, EC 4.2.1.170). Catalysed by 3-isopropylmalate/(R)-2-methylmalate dehydratase large subunit: Maqu_1565.
  2-(5'-Methylthio)pentylmalic acid <=> 3-(5'-Methylthio)pentylmalic acid (R08634, EC 4.2.1.170). Catalysed by 3-isopropylmalate/(R)-2-methylmalate dehydratase large subunit: Maqu_1565.
  2-(6'-Methylthio)hexylmalic acid <=> 3-(6'-Methylthio)hexylmalic acid (R08641, EC 4.2.1.170). Catalysed by 3-isopropylmalate/(R)-2-methylmalate dehydratase large subunit: Maqu_1565.
  2-(7'-Methylthio)heptylmalic acid <=> 3-(7'-Methylthio)heptylmalic acid (R08645, EC 4.2.1.170). Catalysed by 3-isopropylmalate/(R)-2-methylmalate dehydratase large subunit: Maqu_1565.

## Modules complete in this genome
  Valine/isoleucine biosynthesis, pyruvate => valine / 2-oxobutanoate => isoleucine (M00019)
  Ectoine biosynthesis, aspartate => ectoine (M00033)
  Citrate cycle, first carbon oxidation, oxaloacetate => 2-oxoglutarate (M00010)
  Citrate cycle, second carbon oxidation, 2-oxoglutarate => oxaloacetate (M00011)
  Leucine biosynthesis, 2-oxoisovalerate => 2-oxoisocaproate (M00432)
  Pyruvate oxidation, pyruvate => acetyl-CoA (M00307)
